Transport reactions in Homo sapiens (part 10 of 20)
Subsystem of blankName (saracardoso/Metabolic_Models), a genome-scale metabolic model of Homo sapiens. It holds 4034 reactions and 586 genes.

1598. MAR08146
   glucosylceramide pool [cytosol] ⇌ glucosylceramide pool [Golgi apparatus]
   Genes: CERT1

1599. Vesicle Transport of Glucosylceramide from Golgi to Extracellular
   glucosylceramide pool [Golgi apparatus] → glucosylceramide pool [extracellular]

1600. Endocytosis of Glucosylceramide
   ATP [lysosome] + glucosylceramide pool [extracellular] + H2O [lysosome] → ADP [lysosome] + glucosylceramide pool [lysosome] + H+ [lysosome] + Pi [lysosome] Closed in the default model.

1601. MAR00782
   sphingosine-1-phosphate [cytosol] → sphingosine-1-phosphate [extracellular] Closed in the default model.

1602. MAR03858
   D-lactate [extracellular] + H+ [extracellular] → D-lactate [cytosol] + H+ [cytosol]
   Genes: SLC16A8 or SLC16A6 or SLC16A7 or SLC16A3 or SLC16A1 or SLC16A4 or SLC16A5

1603. MAR08513
   D-lactate [cytosol] + H+ [cytosol] ⇌ D-lactate [mitochondria] + H+ [mitochondria]
   Genes: SLC16A1

1604. MAR03959
   O2- [cytosol] ⇌ O2- [extracellular]

1605. MAR03964
   ATP + H2O → ADP + H+ + Pi  (cytosol) Closed in the default model.

1606. MAR04062
   pyridoxal [cytosol] ⇌ pyridoxal [extracellular]
   Evidence: PMID 14977409, 4469603

1607. MAR04063
   pyridoxal-phosphate [cytosol] ⇌ pyridoxal-phosphate [extracellular]
   Evidence: PMID 14977409

1608. MAR04249
   xanthurenate [cytosol] ⇌ xanthurenate [extracellular]
   Evidence: PMID 18124509, 6027578

1609. MAR04432
   methylimidazoleacetic acid [cytosol] ⇌ methylimidazoleacetic acid [extracellular]

1610. MAR04847
   adenine [cytosol] ⇌ adenine [extracellular]
   Genes: SLC29A2
   Evidence: PMID 12838422, 168203, 3728675, 8438778, 12006583, 14747464, 16595656, 17187757, 17279066, 6778226, 7479738, 7419607, 1260500

1611. MAR04848
   hypoxanthine [cytosol] ⇌ hypoxanthine [extracellular]
   Genes: SLC29A2
   Evidence: PMID 12838422, 168203, 3728675, 8438778, 12006583, 14747464, 16595656, 17187757, 17279066, 6778226, 7479738, 7419607, 1260500

1612. MAR04873
   NH3 [cytosol] ⇌ NH3 [extracellular]
   Genes: RHAG
   Evidence: PMID 3888072

1613. MAR04882
   uracil [cytosol] ⇌ uracil [extracellular]
   Genes: SLC29A2
   Evidence: PMID 12838422, 168203, 3728675, 8438778, 12006583, 14747464, 16595656, 17187757, 17279066, 6778226, 7479738, 7419607, 1260500

1614. MAR04885
   H2O [cytosol] → H2O [extracellular]
   Genes: AQP6 or SLC5A1 or AQP8 or AQP10 or AQP5 or AQP7 or AQP3 or AQP2 or AQP4 or AQP1 or AQP7B
   Evidence: PMID 3888072, 4684694 Closed in the default model.

1615. MAR04896
   O2 [cytosol] ⇌ O2 [extracellular]

1616. MAR04910
   3 Na+ [extracellular] + Pi [extracellular] → 3 Na+ [cytosol] + Pi [cytosol]
   Genes: SLC17A2 or SLC17A3 or SLC17A1 or SLC34A1 or SLC17A4 or SLC34A2
   Evidence: PMID 12750889, 12759754, 12806205, 12811560 Closed in the default model.

1617. MAR04911
   3 Na+ [extracellular] + 2 Pi [extracellular] → 3 Na+ [cytosol] + 2 Pi [cytosol]
   Genes: SLC20A1 or SLC20A2 Closed in the default model.

1618. MAR04912
   2 Na+ [extracellular] + Pi [extracellular] → 2 Na+ [cytosol] + Pi [cytosol]
   Genes: SLC20A1 or SLC20A2 or SLC34A3 Closed in the default model.

1619. MAR04919
   CO2 [cytosol] → CO2 [extracellular]
   Evidence: PMID 3888072, 911815 Closed in the default model.

1620. MAR04938
   3 Na+ [extracellular] + succinate [extracellular] → 3 Na+ [cytosol] + succinate [cytosol]
   Genes: SLC13A3
   Evidence: PMID 12739168, 12915942 Closed in the default model.

1621. MAR04939
   2 Na+ [extracellular] + succinate [extracellular] → 2 Na+ [cytosol] + succinate [cytosol]
   Genes: SLC13A2 Closed in the default model.

1622. MAR04947
   UTP [cytosol] ⇌ UTP [extracellular]
   Evidence: PMID 179827, 9305892

1623. MAR04948
   acetaldehyde [cytosol] ⇌ acetaldehyde [extracellular]

1624. MAR04949
   urea [cytosol] → urea [extracellular]
   Genes: AQP9 or SLC14A2 or SLC14A1
   Evidence: PMID 10505683, 10747366, 11546670, 12571750, 12856182, 8514890, 9124577 Closed in the default model.

1625. MAR08861
   H2O [cytosol] + urea [cytosol] ⇌ H2O [extracellular] + urea [extracellular]
   Genes: SLC14A2 or SLC14A1

1626. MAR04969
   nicotinamide [cytosol] ⇌ nicotinamide [extracellular]
   Evidence: PMID 17928533

1627. MAR04980
   thymine [cytosol] ⇌ thymine [extracellular]
   Genes: SLC29A2
   Evidence: PMID 12838422, 168203, 3728675, 8438778, 12006583, 14747464, 16595656, 17187757, 17279066, 6778226, 7479738, 7419607, 1260500

1628. MAR04985
   guanine [cytosol] ⇌ guanine [extracellular]
   Genes: SLC29A2
   Evidence: PMID 12838422, 168203, 3728675, 8438778, 12006583, 14747464, 16595656, 17187757, 17279066, 6778226, 7479738, 7419607, 1260500

1629. MAR04990
   H2S [cytosol] ⇌ H2S [extracellular]

1630. MAR04993
   pyridoxine [cytosol] ⇌ pyridoxine [extracellular]
   Evidence: PMID 14977409

1631. MAR04994
   spermidine [cytosol] ⇌ spermidine [extracellular]
   Genes: SLC22A1
   Evidence: PMID 1526979

1632. MAR04996
   glucosamine [extracellular] → glucosamine [cytosol]
   Genes: SLC2A1 or SLC2A2 or SLC2A4
   Evidence: PMID 12750891

1633. MAR05000
   ethanol [cytosol] ⇌ ethanol [extracellular]

1634. MAR05002
   ribitol [cytosol] ⇌ ribitol [extracellular]
   Evidence: PMID 15234337

1635. MAR05005
   bilirubin [extracellular] + Na+ [extracellular] → bilirubin [cytosol] + Na+ [cytosol]
   Genes: CP
   Evidence: PMID 11023036, 1554704, 18021224, 4553030, 8725559 Closed in the default model.

1636. MAR05009
   NO [cytosol] ⇌ NO [extracellular]

1637. MAR05010
   pyridoxamine [cytosol] ⇌ pyridoxamine [extracellular]
   Evidence: PMID 14977409

1638. MAR05011
   methylglyoxal [cytosol] ⇌ methylglyoxal [extracellular]

1639. MAR05020
   D-3-amino-isobutanoate [cytosol] → D-3-amino-isobutanoate [extracellular]

1640. MAR05023
   NH4+ [cytosol] ⇌ NH4+ [extracellular]
   Genes: RHAG

1641. MAR05198
   albumin [cytosol] → albumin [extracellular]
   Evidence: PMID 15843442, 2396980, 3578517, 9160046 Closed in the default model.

1642. MAR05197
   albumin [extracellular] → albumin [lysosome]
   Evidence: PMID 15843442, 2396980, 3578517, 9160046 Closed in the default model.

1643. MAR05200
   antichymotrypsin [cytosol] → antichymotrypsin [extracellular] Closed in the default model.

1644. MAR05199
   antichymotrypsin [extracellular] → antichymotrypsin [lysosome] Closed in the default model.

1645. MAR05202
   antitrypsin [cytosol] → antitrypsin [extracellular]
   Evidence: PMID 12023832, 15843442, 2396980, 3578517, 7544533, 9160046 Closed in the default model.

1646. MAR05201
   antitrypsin [extracellular] → antitrypsin [lysosome]
   Evidence: PMID 12023832, 15843442, 2396980, 3578517, 7544533, 9160046 Closed in the default model.

1647. MAR05206
   apoA1 [cytosol] → apoA1 [extracellular]
   Evidence: PMID 15976321, 16680030 Closed in the default model.

1648. MAR05204
   apoA1 [extracellular] → apoA1 [lysosome]
   Evidence: PMID 12006608 Closed in the default model.

1649. MAR05213
   fibrinogen [cytosol] → fibrinogen [extracellular]
   Evidence: PMID 10766195, 11460506, 18676163, 2695254 Closed in the default model.

1650. MAR05212
   fibrinogen [extracellular] → fibrinogen [lysosome]
   Evidence: PMID 10766195, 11460506, 18676163, 2695254 Closed in the default model.

1651. MAR05215
   haptoglobin [cytosol] → haptoglobin [extracellular] Closed in the default model.

1652. MAR05214
   haptoglobin [extracellular] → haptoglobin [lysosome] Closed in the default model.

1653. MAR05216
   plasminogen [cytosol] → plasminogen [extracellular] Closed in the default model.

1654. MAR05217
   plasminogen [extracellular] → plasminogen [lysosome] Closed in the default model.

1655. MAR05219
   prothrombin [cytosol] → prothrombin [extracellular] Closed in the default model.

1656. MAR05218
   prothrombin [extracellular] → prothrombin [lysosome] Closed in the default model.

1657. MAR05221
   MAM00186c [cytosol] ⇌ MAM00186s [extracellular]

1658. MAR05220
   MAM00186s [extracellular] → MAM00186l [lysosome] Closed in the default model.

1659. MAR05231
   LPL [cytosol] → LPL [extracellular] Closed in the default model.

1660. MAR05232
   HDL remnant [extracellular] → HDL remnant [lysosome] Closed in the default model.

1661. MAR05236
   HDL [endoplasmic reticulum] → HDL [extracellular] Closed in the default model.

1662. MAR05237
   LDL remnant [extracellular] → LDL remnant [lysosome]

1663. MAR05240
   LDL [endoplasmic reticulum] → LDL [extracellular] Closed in the default model.

1664. MAR05246
   chylomicron remnant [extracellular] → chylomicron remnant [lysosome]
   Genes: LDLR Closed in the default model.

1665. MAR05295, EC 3.6.3.9
   ATP [cytosol] + H2O [cytosol] + K+ [extracellular] + Na+ [cytosol] → ADP [cytosol] + H+ [cytosol] + K+ [cytosol] + Na+ [extracellular] + Pi [cytosol]
   Genes: (ATP1B4 and FXYD2 and ATP1A1) or (ATP1A2 and ATP1B2 and FXYD2) or (ATP1A2 and ATP1B3 and FXYD2) or (ATP1B4 and ATP1A3 and FXYD2) or (ATP1A3 and FXYD2 and ATP1B1) or (ATP1A3 and ATP1B2 and FXYD2) or (ATP1B3 and ATP1A3 and FXYD2) or (ATP1B4 and ATP1A4 and FXYD2) or (ATP1A4 and FXYD2 and ATP1B1) or (ATP1B2 and ATP1A4 and FXYD2) or (ATP1B3 and ATP1A4 and FXYD2) or (FXYD2 and ATP1B1 and ATP1A1) or (ATP1B2 and FXYD2 and ATP1A1) or (ATP1B3 and FXYD2 and ATP1A1) or (ATP1A2 and ATP1B4 and FXYD2) or (ATP1A2 and FXYD2 and ATP1B1)
   Evidence: PMID 2835623, 6258180 Closed in the default model.

1666. MAR05296
   methanol [cytosol] ⇌ methanol [extracellular]

1667. MAR05303
   ATP [cytosol] ⇌ ATP [extracellular]
   Evidence: PMID 10913128, 11147574, 11557556, 12269403, 14613890, 15210701, 15958381, 17124168, 179827, 18697206, 3031070, 3244197, 9305892

1668. MAR05413
   H+ [extracellular] + Pi [extracellular] → H+ [cytosol] + Pi [cytosol]
   Genes: SLC20A1 or SLC20A2 Closed in the default model.

1669. MAR05429
   ATP [cytosol] + H2O [cytosol] + 2 K+ [extracellular] + 3 Na+ [cytosol] → ADP [cytosol] + H+ [cytosol] + 2 K+ [cytosol] + 3 Na+ [extracellular] + Pi [cytosol]
   Genes: (ATP1B4 and FXYD2 and ATP1A1) or (ATP1A2 and ATP1B2 and FXYD2) or (ATP1A2 and ATP1B3 and FXYD2) or (ATP1B4 and ATP1A3 and FXYD2) or (ATP1A3 and FXYD2 and ATP1B1) or (ATP1A3 and ATP1B2 and FXYD2) or (ATP1B3 and ATP1A3 and FXYD2) or (ATP1B4 and ATP1A4 and FXYD2) or (ATP1A4 and FXYD2 and ATP1B1) or (ATP1B2 and ATP1A4 and FXYD2) or (ATP1B3 and ATP1A4 and FXYD2) or (FXYD2 and ATP1B1 and ATP1A1) or (ATP1B2 and FXYD2 and ATP1A1) or (ATP1B3 and FXYD2 and ATP1A1) or (ATP1A2 and ATP1B4 and FXYD2) or (ATP1A2 and FXYD2 and ATP1B1) Closed in the default model.

1670. MAR05430
   H+ [cytosol] + Na+ [extracellular] → H+ [extracellular] + Na+ [cytosol]
   Genes: SLC9A3 or SLC9A1 or SLC9A2 or SLC9A5 or SLC9A4 or SLC9A9 Closed in the default model.

1671. MAR05433
   K+ [cytosol] → K+ [extracellular]
   Genes: (ABCC8 and KCNJ8) or (ABCC9 and KCNJ8) or (ABCC8 and KCNJ11) or (ABCC9 and KCNJ11) Closed in the default model.

1672. MAR05435
   2 Na+ [extracellular] + taurolithocholate [extracellular] → 2 Na+ [cytosol] + taurolithocholate [cytosol]
   Genes: SLC10A1 or SLC10A2
   Evidence: PMID 11076396, 11819755, 17404808, 6384004 Closed in the default model.

1673. MAR05436
   glycolithocholate [extracellular] + 2 Na+ [extracellular] → glycolithocholate [cytosol] + 2 Na+ [cytosol]
   Genes: SLC10A1 or SLC10A2
   Evidence: PMID 11076396, 11819755, 17404808, 6384004

1674. MAR05437
   2 Na+ [extracellular] + tauroursodeoxycholate [extracellular] → 2 Na+ [cytosol] + tauroursodeoxycholate [cytosol]
   Genes: SLC10A1 or SLC10A2
   Evidence: PMID 11076396, 11819755, 17404808, 6384004 Closed in the default model.

1675. MAR05438
   glycoursodeoxycholate [extracellular] + 2 Na+ [extracellular] → glycoursodeoxycholate [cytosol] + 2 Na+ [cytosol]
   Genes: SLC10A1 or SLC10A2
   Evidence: PMID 11076396, 11819755, 17404808, 6384004 Closed in the default model.

1676. MAR05440
   bilirubin [extracellular] → bilirubin [cytosol]
   Evidence: PMID 12883891, 12856180, 11023036, 1554704, 18021224, 4553030, 793184, 8725559, 8781017, 12739169 Closed in the default model.

1677. MAR05993
   citrate [extracellular] + H+ [extracellular] → citrate [cytosol] + H+ [cytosol] Closed in the default model.

1678. MAR05994
   citrate [extracellular] + Na+ [extracellular] → citrate [cytosol] + Na+ [cytosol]
   Genes: SLC13A2 or SLC13A5 Closed in the default model.

1679. MAR05995
   citrate [extracellular] + 2 Na+ [extracellular] → citrate [cytosol] + 2 Na+ [cytosol]
   Genes: SLC13A2

1680. MAR05996
   citrate [extracellular] + 3 Na+ [extracellular] → citrate [cytosol] + 3 Na+ [cytosol]
   Genes: SLC7A6 or SLC13A3
   Evidence: PMID 12739168, 12915942 Closed in the default model.

1681. MAR05997
   citrate [extracellular] + 4 Na+ [extracellular] → citrate [cytosol] + 4 Na+ [cytosol]
   Genes: SLC13A5
   Evidence: PMID 12915942 Closed in the default model.

1682. MAR06057
   Na+ [extracellular] + Pi [extracellular] → Na+ [cytosol] + Pi [cytosol]
   Genes: SLC17A1
   Evidence: PMID 12811560 Closed in the default model.

1683. MAR06247
   prostaglandin F2alpha [extracellular] → prostaglandin F2alpha [cytosol]
   Genes: SLC22A2 or SLC22A3 or SLCO2A1 or SLC22A1
   Evidence: PMID 12883891, 12856180, 11023036, 1554704, 18021224, 4553030, 793184, 8725559, 8781017, 12739169 Closed in the default model.

1684. MAR06252
   20-hydroxy-arachidonate [cytosol] → 20-hydroxy-arachidonate [extracellular]
   Evidence: PMID 12883891, 12856180, 11023036, 1554704, 18021224, 4553030, 793184, 8725559, 8781017, 12739169 Closed in the default model.

1685. MAR06266
   prostaglandin D2 [extracellular] → prostaglandin D2 [cytosol]
   Genes: SLCO2A1
   Evidence: PMID 12883891, 12856180, 11023036, 1554704, 18021224, 4553030, 793184, 8725559, 8781017, 12739169

1686. MAR06406
   ATP [cytosol] + H2O [cytosol] + lipoic acid [extracellular] + 2 Na+ [extracellular] → ADP [cytosol] + H+ [cytosol] + lipoic acid [cytosol] + 2 Na+ [cytosol] + Pi [cytosol]
   Genes: SLC5A6
   Evidence: PMID 16415531

1687. MAR06424
   alpha-tocotrienol [cytosol] ⇌ alpha-tocotrienol [extracellular]

1688. MAR06439
   gamma-tocotrienol [extracellular] → gamma-tocotrienol [cytosol]

1689. MAR06440
   gamma-tocotrienol [cytosol] → gamma-tocotrienol [endoplasmic reticulum] Closed in the default model.

1690. MAR06462
   gamma-tocopherol [cytosol] ⇌ gamma-tocopherol [extracellular]

1691. MAR06474
   alpha-tocopherol [cytosol] ⇌ alpha-tocopherol [extracellular]
   Genes: NPC1L1 and SCARB1

1692. MAR06512
   FAD [cytosol] ⇌ FAD [extracellular]
   Genes: MTREX or PHPT1 or MTMR1 or PLPP1 or TRNT1 or MTMR2 or SGPP1 or MTMR6 or PLPP2 or PLPP3 or SGPP2
   Evidence: PMID 14977409, 17466261

1693. MAR06516
   hydrogen-cyanide [cytosol] ⇌ hydrogen-cyanide [extracellular]

1694. MAR06628
   retinol [extracellular] → retinol [cytosol]
   Genes: (RBP1 and STRA6 and RBP4) or (RBP2 and STRA6 and RBP4)

1695. MAR06629
   retinol [cytosol] ⇌ retinol [endoplasmic reticulum]

1696. MAR07109
   benzo[a]pyrene [extracellular] → benzo[a]pyrene [cytosol] Closed in the default model.

1697. MAR07111
   naphthalene [extracellular] → naphthalene [cytosol] Closed in the default model.

1698. MAR07113
   aflatoxin B1 [extracellular] → aflatoxin B1 [cytosol] Closed in the default model.

1699. MAR07115
   trichloroethene [extracellular] → trichloroethene [cytosol] Closed in the default model.

1700. MAR07117
   bromobenzene [extracellular] → bromobenzene [cytosol] Closed in the default model.

1701. MAR07119
   7,12-dimethylbenz[a]anthracene [extracellular] → 7,12-dimethylbenz[a]anthracene [cytosol] Closed in the default model.

1702. MAR07121
   4-(n-nitrosomethylamino)-1-(3-pyridyl)-1-butanone [extracellular] → 4-(n-nitrosomethylamino)-1-(3-pyridyl)-1-butanone [cytosol]

1703. MAR07123
   1-nitronaphthalene [extracellular] → 1-nitronaphthalene [cytosol] Closed in the default model.

1704. MAR07125
   1,1-dichloroethylene [extracellular] → 1,1-dichloroethylene [cytosol] Closed in the default model.

1705. MAR07127
   1,2-dibromoethane [extracellular] → 1,2-dibromoethane [cytosol] Closed in the default model.

1706. MAR07223
   heparan sulfate proteoglycan [Golgi apparatus] → heparan sulfate proteoglycan [extracellular]

1707. MAR07224
   heparan sulfate proteoglycan [extracellular] → heparan sulfate proteoglycan [lysosome]

1708. MAR07253
   xylitol [cytosol] ⇌ xylitol [extracellular]

1709. MAR07372
   keratan sulfate I [Golgi apparatus] → keratan sulfate I [extracellular] Closed in the default model.

1710. MAR07374
   keratan sulfate I [extracellular] → keratan sulfate I [lysosome]

1711. MAR07453
   keratan sulfate II (core 2-linked) [Golgi apparatus] → keratan sulfate II (core 2-linked) [extracellular]

1712. MAR07454
   keratan sulfate II (core 2-linked) [extracellular] → keratan sulfate II (core 2-linked) [lysosome]

1713. MAR07482
   keratan sulfate II (core 4-linked) [Golgi apparatus] → keratan sulfate II (core 4-linked) [extracellular]

1714. MAR07483
   keratan sulfate II (core 4-linked) [extracellular] → keratan sulfate II (core 4-linked) [lysosome]

1715. MAR07499
   chondroitin sulfate A (GalNAc4S-GlcA) proteoglycan [Golgi apparatus] → chondroitin sulfate A (GalNAc4S-GlcA) proteoglycan [extracellular]
   Genes: SLC29A2

1716. MAR07500
   chondroitin sulfate A (GalNAc4S-GlcA) proteoglycan [extracellular] → chondroitin sulfate A (GalNAc4S-GlcA) proteoglycan [lysosome]

1717. MAR07511
   chondroitin sulfate B - dermatan sulfate (IdoA2S-GalNAc4S) proteoglycan [Golgi apparatus] → chondroitin sulfate B - dermatan sulfate (IdoA2S-GalNAc4S) proteoglycan [extracellular] Closed in the default model.

1718. MAR07512
   chondroitin sulfate B - dermatan sulfate (IdoA2S-GalNAc4S) proteoglycan [extracellular] → chondroitin sulfate B - dermatan sulfate (IdoA2S-GalNAc4S) proteoglycan [lysosome]

1719. MAR07523
   chondroitin sulfate C (GalNAc6S-GlcA) proteoglycan [Golgi apparatus] → chondroitin sulfate C (GalNAc6S-GlcA) proteoglycan [extracellular] Closed in the default model.

1720. MAR07524
   chondroitin sulfate C (GalNAc6S-GlcA) proteoglycan [extracellular] → chondroitin sulfate C (GalNAc6S-GlcA) proteoglycan [lysosome]

1721. MAR07539
   chondroitin sulfate D (GlcNAc6S-GlcA2S) proteoglycan [Golgi apparatus] → chondroitin sulfate D (GlcNAc6S-GlcA2S) proteoglycan [extracellular] Closed in the default model.

1722. MAR07540
   chondroitin sulfate D (GlcNAc6S-GlcA2S) proteoglycan [extracellular] → chondroitin sulfate D (GlcNAc6S-GlcA2S) proteoglycan [lysosome]

1723. MAR07555
   chondroitin sulfate E (GalNAc4,6diS-GlcA) proteoglycan [Golgi apparatus] → chondroitin sulfate E (GalNAc4,6diS-GlcA) proteoglycan [extracellular]

1724. MAR07556
   chondroitin sulfate E (GalNAc4,6diS-GlcA) proteoglycan [extracellular] → chondroitin sulfate E (GalNAc4,6diS-GlcA) proteoglycan [lysosome]

1725. MAR07579
   PA6 [Golgi apparatus] → PA6 [extracellular]

1726. MAR07581
   PA6 [extracellular] → PA6 [lysosome]

1727. MAR07583
   n2m2nmasn [Golgi apparatus] ⇌ n2m2nmasn [extracellular]

1728. MAR07584
   n2m2nmasn [extracellular] → n2m2nmasn [lysosome]

1729. MAR07608
   2-acetyl-1-alkyl-sn-glycero-3-phosphocholine [cytosol] ⇌ 2-acetyl-1-alkyl-sn-glycero-3-phosphocholine [extracellular]

1730. MAR07609
   1-organyl-2-lyso-sn-glycero-3-phosphocholine [cytosol] → 1-organyl-2-lyso-sn-glycero-3-phosphocholine [extracellular] Closed in the default model.

1731. MAR07634
   3 5-hydroxy-L-tryptophan [cytosol] + 2 ATP [cytosol] + 2 H2O [cytosol] → 3 5-hydroxy-L-tryptophan [extracellular] + 2 ADP [cytosol] + 2 H+ [cytosol] + 2 Pi [cytosol]
   Genes: SLC18A1 or SLC18A2

1732. MAR07635
   3 adrenaline [cytosol] + 2 ATP [cytosol] + 2 H2O [cytosol] → 2 ADP [cytosol] + 3 adrenaline [extracellular] + 2 H+ [cytosol] + 2 Pi [cytosol]
   Genes: SLC18A1 or SLC18A2 Closed in the default model.

1733. MAR09192
   adrenaline [cytosol] ⇌ adrenaline [extracellular]
   Genes: SLC22A2 or SLC29A4 or SLC22A1

1734. MAR07679
   1-methylnicotinamide [cytosol] + ATP [cytosol] + H2O [cytosol] → 1-methylnicotinamide [extracellular] + ADP [cytosol] + H+ [cytosol] + Pi [cytosol] Closed in the default model.

1735. MAR09618
   1-methylnicotinamide [cytosol] ⇌ 1-methylnicotinamide [extracellular]
   Genes: SLC22A2 or SLC22A1

1736. MAR07680
   cys-gly [extracellular] + 2 H+ [extracellular] → cys-gly [cytosol] + 2 H+ [cytosol]
   Genes: SLC15A1 or SLC15A2 Closed in the default model.

1737. MAR07690
   PNP [cytosol] → PNP [extracellular] Closed in the default model.

1738. MAR07691
   ATP [cytosol] + cAMP [cytosol] + H2O [cytosol] → ADP [cytosol] + cAMP [extracellular] + H+ [cytosol] + Pi [cytosol]
   Genes: ABCC5 or ABCC11 or ABCC4

1739. MAR07692
   ATP [cytosol] + cGMP [cytosol] + H2O [cytosol] → ADP [cytosol] + cGMP [extracellular] + H+ [cytosol] + Pi [cytosol]
   Genes: ABCC5 or ABCC11 or ABCC4

1740. MAR07735
   heme [cytosol] ⇌ heme [extracellular]
   Genes: SLC46A1
   Evidence: PMID 17129779

1741. MAR07774
   NAD+ [cytosol] → NAD+ [extracellular]

1742. MAR07781
   ADP [cytosol] → ADP [extracellular] Closed in the default model.

1743. MAR07787
   CTP [cytosol] → CTP [extracellular]

1744. MAR07798
   CO [cytosol] ⇌ CO [extracellular]

1745. MAR07896
   ethanolamine [cytosol] ⇌ ethanolamine [extracellular]

1746. MAR07898
   ITP [cytosol] ⇌ ITP [extracellular]

1747. MAR07900
   dITP [cytosol] ⇌ dITP [extracellular]

1748. MAR07903
   malonate [cytosol] → malonate [extracellular] Closed in the default model.

1749. MAR07904
   Na+ [extracellular] + selenate [extracellular] → Na+ [cytosol] + selenate [cytosol]
   Genes: SLC13A1

1750. MAR07905
   ADP-ribose [cytosol] ⇌ ADP-ribose [extracellular]
   Genes: CD38

1751. MAR07906
   dihydroneopterin [cytosol] ⇌ dihydroneopterin [extracellular]

1752. MAR07961
   6beta-hydroxytestosterone [cytosol] → 6beta-hydroxytestosterone [extracellular] Closed in the default model.

1753. MAR07964
   ATP [cytosol] + estrone-glucuronide [cytosol] + H2O [cytosol] → ADP [cytosol] + estrone-glucuronide [extracellular] + H+ [cytosol] + Pi [cytosol]
   Genes: ABCC3 Closed in the default model.

1754. MAR07967
   androsterone-glucuronide [cytosol] + ATP [cytosol] + H2O [cytosol] → ADP [cytosol] + androsterone-glucuronide [extracellular] + H+ [cytosol] + Pi [cytosol]
   Genes: ABCC1

1755. MAR07975
   5alpha-dihydrotestosterone-sulfate [cytosol] → 5alpha-dihydrotestosterone-sulfate [extracellular] Closed in the default model.

1756. MAR07979
   testosterone sulfate [cytosol] → testosterone sulfate [extracellular] Closed in the default model.

1757. MAR07982
   ATP [cytosol] + etiocholan-3alpha-ol-17-one 3-glucuronide [cytosol] + H2O [cytosol] → ADP [cytosol] + etiocholan-3alpha-ol-17-one 3-glucuronide [extracellular] + H+ [cytosol] + Pi [cytosol]
   Genes: ABCC1

1758. MAR07986
   16-glucuronide-estriol [cytosol] + ATP [cytosol] + H2O [cytosol] → 16-glucuronide-estriol [extracellular] + ADP [cytosol] + H+ [cytosol] + Pi [cytosol]
   Genes: ABCC1

1759. MAR07990
   5alpha-dihydrotestosterone-glucuronide [cytosol] + ATP [cytosol] + H2O [cytosol] → 5alpha-dihydrotestosterone-glucuronide [extracellular] + ADP [cytosol] + H+ [cytosol] + Pi [cytosol]
   Genes: ABCC1

1760. MAR07994
   vitamin D2 [cytosol] ⇌ vitamin D2 [extracellular]

1761. MAR07997
   25-hydroxyvitamin D2 [cytosol] ⇌ 25-hydroxyvitamin D2 [extracellular]

1762. MAR08010
   calcidiol [cytosol] ⇌ calcidiol [extracellular]

1763. MAR08023
   [protein]-L-lysine [cytosol] ⇌ [protein]-L-lysine [extracellular]

1764. Peptide (Lysine) Nuclear Transport via Diffusion, EC 3.1.4.17
   [protein]-L-lysine [extracellular] ⇌ [protein]-L-lysine [nucleus]

1765. MAR08031
   debrisoquin [cytosol] ⇌ debrisoquin [extracellular]
   Genes: SLC22A2

1766. MAR08033
   4-hydroxy-debrisoquine [cytosol] ⇌ 4-hydroxy-debrisoquine [extracellular]

1767. MAR08035
   4-nitrocatechol [cytosol] → 4-nitrocatechol [extracellular] Closed in the default model.

1768. MAR08039
   coumarin [cytosol] → coumarin [extracellular] Closed in the default model.

1769. MAR08041
   umbelliferone [cytosol] → umbelliferone [extracellular] Closed in the default model.

1770. MAR08042
   antipyrine [cytosol] ⇌ antipyrine [extracellular]

1771. MAR08044
   edaravone [cytosol] ⇌ edaravone [extracellular]

1772. MAR08045
   omeprazole [cytosol] ⇌ omeprazole [extracellular]

1773. MAR08047
   5-hydroxy-omeprazole [cytosol] ⇌ 5-hydroxy-omeprazole [extracellular]

1774. MAR08048
   paclitaxel [cytosol] → paclitaxel [extracellular] Closed in the default model.

1775. MAR08050
   6-hydroxypaclitaxel [cytosol] → 6-hydroxypaclitaxel [extracellular] Closed in the default model.

1776. MAR08051
   tolbutamide [cytosol] → tolbutamide [extracellular] Closed in the default model.

1777. MAR08053
   4-hydroxy-tolbutamide [cytosol] → 4-hydroxy-tolbutamide [extracellular] Closed in the default model.

1778. MAR08054
   nifedipine [cytosol] → nifedipine [extracellular] Closed in the default model.

1779. MAR08056
   hydroxy-nifedipine [cytosol] → hydroxy-nifedipine [extracellular] Closed in the default model.

1780. MAR08057
   ebastine [cytosol] → ebastine [extracellular] Closed in the default model.

1781. MAR08061
   hydroxylated-ebastine [cytosol] → hydroxylated-ebastine [extracellular] Closed in the default model.

1782. MAR08073
   deoxyribose [cytosol] → deoxyribose [extracellular] Closed in the default model.

1783. MAR08079
   2-methylcitrate [cytosol] ⇌ 2-methylcitrate [extracellular]

1784. MAR08080
   3,4-dihydroxyphenylethyleneglycol [cytosol] ⇌ 3,4-dihydroxyphenylethyleneglycol [extracellular]

1785. MAR08095
   norepinephrine sulfate [cytosol] → norepinephrine sulfate [extracellular]

1786. MAR08101
   4-nitrophenyl-sulfate [cytosol] → 4-nitrophenyl-sulfate [extracellular] Closed in the default model.

1787. MAR08103
   4-pyridoxate [cytosol] + ATP [cytosol] + H2O [cytosol] → 4-pyridoxate [extracellular] + ADP [cytosol] + H+ [cytosol] + Pi [cytosol]

1788. MAR08104
   5-alpha-dihydrotestosterone [cytosol] ⇌ 5-alpha-dihydrotestosterone [extracellular]

1789. MAR08154
   gal-glcnac-gal-globoside [cytosol] → gal-glcnac-gal-globoside [extracellular] Closed in the default model.

1790. MAR08158
   sialyl(1,3)-sialyl(2,6)-galactosylgloboside [cytosol] ⇌ sialyl(1,3)-sialyl(2,6)-galactosylgloboside [extracellular]

1791. MAR08161
   sialyl(2,3)-sialyl(2,6)-galactosylgloboside [cytosol] ⇌ sialyl(2,3)-sialyl(2,6)-galactosylgloboside [extracellular]

1792. MAR08164
   disialylgalactosylgloboside [cytosol] ⇌ disialylgalactosylgloboside [extracellular]

1793. MAR08214
   digalactosylceramidesulfate [cytosol] ⇌ digalactosylceramidesulfate [extracellular]

1794. MAR08223
   fucosyl-galactosylgloboside [cytosol] → fucosyl-galactosylgloboside [extracellular] Closed in the default model.

1795. MAR08225
   acetyl-CoA [cytosol] ⇌ acetyl-CoA [Golgi apparatus]
   Genes: SLC33A1

1796. MAR08229
   9-O-acetylated-GD3 [cytosol] ⇌ 9-O-acetylated-GD3 [extracellular]

1797. MAR08231
   9-O-acetylated-GT3 [cytosol] ⇌ 9-O-acetylated-GT3 [extracellular]

1798. MAR08240
   sphinganine-1-phosphate [cytosol] ⇌ sphinganine-1-phosphate [extracellular]

1799. MAR08247
   sphingosylphosphorylcholine [cytosol] → sphingosylphosphorylcholine [extracellular] Closed in the default model.

1800. MAR08253
   galgalgalthcrm heparan sulfate [cytosol] → galgalgalthcrm heparan sulfate [extracellular] Closed in the default model.

1801. MAR08266
   fucacgalfucgalacglcgalgluside heparan sulfate [cytosol] → fucacgalfucgalacglcgalgluside heparan sulfate [extracellular] Closed in the default model.

1802. MAR08270
   fucgalfucgalacglcgalgluside heparan sulfate [cytosol] → fucgalfucgalacglcgalgluside heparan sulfate [extracellular] Closed in the default model.

1803. MAR08273
   glycolipid [cytosol] → glycolipid [extracellular] Closed in the default model.

1804. MAR08283
   galfuc12gal14acglcgalgluside heparan sulfate [cytosol] → galfuc12gal14acglcgalgluside heparan sulfate [extracellular] Closed in the default model.

1805. MAR08290
   type III A glycolipid [cytosol] → type III A glycolipid [extracellular] Closed in the default model.

1806. MAR08297
   type IIIAb [cytosol] → type IIIAb [extracellular] Closed in the default model.

1807. MAR08300
   galfucgalacglcgal14acglcgalgluside heparan sulfate [cytosol] → galfucgalacglcgal14acglcgalgluside heparan sulfate [extracellular] Closed in the default model.

1808. MAR08304
   galgalfucfucgalacglcgalacglcgal14acglcgalgluside heparan sulfate [cytosol] → galgalfucfucgalacglcgalacglcgal14acglcgalgluside heparan sulfate [extracellular] Closed in the default model.

1809. MAR08311
   fucfucfucgalacglc13galacglcgal14acglcgalgluside heparan sulfate [cytosol] ⇌ fucfucfucgalacglc13galacglcgal14acglcgalgluside heparan sulfate [extracellular]

1810. MAR08313
   fucfuc132galacglcgal14acglcgalgluside heparan sulfate [cytosol] → fucfuc132galacglcgal14acglcgalgluside heparan sulfate [extracellular] Closed in the default model.

1811. MAR08315
   fucfucfucgalacglcgal14acglcgalgluside heparan sulfate [cytosol] → fucfucfucgalacglcgal14acglcgalgluside heparan sulfate [extracellular] Closed in the default model.

1812. MAR08321
   IV3Neu5Ac,III4Fuc-Lc4Cer [cytosol] → IV3Neu5Ac,III4Fuc-Lc4Cer [extracellular] Closed in the default model.

1813. MAR08324
   lacto-N-fucopentaosyl-III-ceramide [cytosol] → lacto-N-fucopentaosyl-III-ceramide [extracellular] Closed in the default model.

1814. MAR08329
   3,8-LD1 [cytosol] ⇌ 3,8-LD1 [extracellular]

1815. MAR08336
   III3Fuc-nLc6Cer [cytosol] → III3Fuc-nLc6Cer [extracellular] Closed in the default model.

1816. MAR08339
   VI3NeuAc-nLc6Cer [cytosol] → VI3NeuAc-nLc6Cer [extracellular] Closed in the default model.

1817. MAR08340
   L-arabinose [cytosol] ⇌ L-arabinose [extracellular]

1818. MAR08343
   L-arabitol [cytosol] → L-arabitol [extracellular]

1819. MAR08374
   chitin-component [cytosol] → chitin-component [extracellular] Closed in the default model.

1820. MAR08408
   H2O2 [cytosol] → H2O2 [extracellular] Closed in the default model.

1821. MAR08420
   2,6-dimethylheptanoyl-carnitine [cytosol] → 2,6-dimethylheptanoyl-carnitine [extracellular] Closed in the default model.

1822. MAR08520
   1-alkyl-2-lysoglycerol-3-phosphocholine [cytosol] → 1-alkyl-2-lysoglycerol-3-phosphocholine [extracellular] Closed in the default model.

1823. MAR08536
   tyramine-O-sulfate [cytosol] → tyramine-O-sulfate [extracellular] Closed in the default model.

1824. MAR08567
   maltodecaose [cytosol] → maltodecaose [extracellular] Closed in the default model.

1825. MAR08586
   maltose [cytosol] ⇌ maltose [extracellular]
   Genes: SLC2A3

1826. MAR08593
   androsterone [cytosol] ⇌ androsterone [extracellular]

1827. MAR08595
   limonene [cytosol] ⇌ limonene [extracellular]

1828. MAR08597
   (-)-trans-carveol [cytosol] ⇌ (-)-trans-carveol [extracellular]

1829. MAR08599
   perillyl alcohol [cytosol] → perillyl alcohol [extracellular] Closed in the default model.

1830. MAR08600
   (+)-alpha-pinene [cytosol] → (+)-alpha-pinene [extracellular] Closed in the default model.

1831. MAR08602
   alpha-pinene-oxide [cytosol] → alpha-pinene-oxide [extracellular] Closed in the default model.

1832. MAR08612
   aquacob(III)alamin [extracellular] → aquacob(III)alamin [cytosol]

1833. MAR08636
   cytosine [cytosol] ⇌ cytosine [extracellular]
   Genes: SLC29A2

1834. MAR08678
   cortisol [cytosol] ⇌ cortisol [extracellular]

1835. MAR08679
   corticosterone [cytosol] ⇌ corticosterone [extracellular]

1836. MAR08686
   3-mercaptolactate-cysteine-disulfide [cytosol] → 3-mercaptolactate-cysteine-disulfide [extracellular] Closed in the default model.

1837. MAR08696
   beta-carotene [cytosol] ⇌ beta-carotene [extracellular]

1838. MAR08723
   dopamine-3-O-sulfate [cytosol] → dopamine-3-O-sulfate [extracellular]

1839. MAR08732
   3 Na+ [extracellular] + selenate [extracellular] → 3 Na+ [cytosol] + selenate [cytosol]
   Genes: SLC13A1 Closed in the default model.

1840. MAR08760
   D-tagatose [extracellular] → D-tagatose [cytosol]

1841. MAR08797
   phenylacetylglutamine [cytosol] ⇌ phenylacetylglutamine [extracellular]

1842. MAR08846
   dehydroascorbic acid [cytosol] → dehydroascorbic acid [extracellular]
   Genes: SLC2A3 or SLC2A1 or SLC2A4 Closed in the default model.

1843. MAR08849
   3,5,3-triiodothyronine-4-sulfate [cytosol] → 3,5,3-triiodothyronine-4-sulfate [extracellular] Closed in the default model.

1844. MAR08850
   ATP [cytosol] + H2O [cytosol] + testosterone glucuronide [cytosol] → ADP [cytosol] + H+ [cytosol] + Pi [cytosol] + testosterone glucuronide [extracellular]
   Genes: ABCC1

1845. MAR08852
   testosterone [cytosol] ⇌ testosterone [extracellular]

1846. MAR08853
   3 Na+ [extracellular] + thiosulfate [extracellular] → 3 Na+ [cytosol] + thiosulfate [cytosol]
   Genes: SLC13A1 Closed in the default model.

1847. MAR08854
   thromboxane A2 [cytosol] ⇌ thromboxane A2 [extracellular]

1848. MAR08863
   12-hydroxydodecanoic acid [cytosol] → 12-hydroxydodecanoic acid [extracellular] Closed in the default model.

1849. MAR08864
   14-hydroxytetradecanoic acid [cytosol] → 14-hydroxytetradecanoic acid [extracellular] Closed in the default model.

1850. MAR08865
   16-hydroxyhexadecanoic acid [cytosol] → 16-hydroxyhexadecanoic acid [extracellular] Closed in the default model.

1851. MAR08866
   19-hydroxytestosterone [cytosol] → 19-hydroxytestosterone [extracellular] Closed in the default model.

1852. MAR08869
   aflatoxin B1-exo-8,9-epoxide [cytosol] → aflatoxin B1-exo-8,9-epoxide [extracellular] Closed in the default model.

1853. MAR08870
   estradiol-17beta [cytosol] ⇌ estradiol-17beta [extracellular]

1854. MAR08873
   IV3NeuAc,III3Fuc-nLc4Cer [cytosol] → IV3NeuAc,III3Fuc-nLc4Cer [extracellular] Closed in the default model.

1855. MAR08878
   globoside [cytosol] ⇌ globoside [extracellular]

1856. MAR08881
   GD1beta [cytosol] ⇌ GD1beta [extracellular]

1857. MAR08883
   GD1c [cytosol] ⇌ GD1c [extracellular]

1858. MAR08889
   betaine [extracellular] + 2 Na+ [extracellular] → betaine [cytosol] + 2 Na+ [cytosol]
   Genes: SLC6A12 Closed in the default model.

1859. MAR08892, EC 3.6.3.10
   ATP [cytosol] + H2O [cytosol] + K+ [extracellular] → ADP [cytosol] + H+ [cytosol] + K+ [cytosol] + Pi [cytosol]
   Genes: (ATP4A and ATP4B) or (ATP12A and ATP4B) Closed in the default model.

1860. MAR08893
   glycerate [cytosol] → glycerate [extracellular]

1861. MAR08896
   GP1calpha [cytosol] ⇌ GP1calpha [extracellular]

1862. MAR08898
   GP1c [cytosol] → GP1c [extracellular] Closed in the default model.

1863. MAR08899
   GQ1balpha [cytosol] ⇌ GQ1balpha [extracellular]

1864. MAR08901
   GQ1b [cytosol] ⇌ GQ1b [extracellular]

1865. MAR08903
   GT1a [cytosol] ⇌ GT1a [extracellular]

1866. MAR08905
   4-hydroxy-17beta-estradiol [cytosol] → 4-hydroxy-17beta-estradiol [extracellular] Closed in the default model.

1867. MAR08907
   4-hydroxyphenylacetate [cytosol] ⇌ 4-hydroxyphenylacetate [extracellular]

1868. MAR08913
   lactose [Golgi apparatus] → lactose [cytosol] Closed in the default model.

1869. MAR08763
   lactose [cytosol] → lactose [lysosome] Closed in the default model.

1870. MAR08925
   Na+ [extracellular] + NH3 [cytosol] → Na+ [cytosol] + NH3 [extracellular]
   Genes: SLC9A3 or SLC9A1 or SLC9A2 Closed in the default model.

1871. MAR08927
   (1R,2S)-naphthalene 1,2-oxide [cytosol] → (1R,2S)-naphthalene 1,2-oxide [extracellular] Closed in the default model.

1872. MAR08931
   progesterone [cytosol] ⇌ progesterone [extracellular]

1873. MAR09173
   XTP [cytosol] ⇌ XTP [extracellular]

1874. MAR09175
   itaconate [cytosol] → itaconate [extracellular] Closed in the default model.

1875. MAR09176
   estriol [cytosol] ⇌ estriol [extracellular]

1876. MAR09182
   D-arginine [cytosol] ⇌ D-arginine [extracellular]

1877. MAR09183
   ADP-glucose [cytosol] ⇌ ADP-glucose [extracellular]

1878. MAR09184
   ADP-mannose [cytosol] ⇌ ADP-mannose [extracellular]

1879. MAR09185
   D-ribulose [cytosol] ⇌ D-ribulose [extracellular]

1880. MAR09187
   glucose-1,6-bisphosphate [cytosol] ⇌ glucose-1,6-bisphosphate [extracellular]

1881. MAR09188
   hyodeoxycholate [cytosol] → hyodeoxycholate [extracellular] Closed in the default model.

1882. MAR09189
   glycodeoxycholate [cytosol] → glycodeoxycholate [extracellular] Closed in the default model.

1883. MAR09193
   agmatine [cytosol] ⇌ agmatine [extracellular]
   Genes: SLC22A2

1884. MAR09608
   lipoic acid [extracellular] + 2 Na+ [extracellular] → lipoic acid [cytosol] + 2 Na+ [cytosol]
   Genes: SLC5A6

1885. MAR09610
   Na+ [extracellular] + succinate [extracellular] → Na+ [cytosol] + succinate [cytosol]
   Genes: SLC13A2

1886. MAR09636
   L-iduronic acid [cytosol] → L-iduronic acid [extracellular]

1887. MAR09638
   4-aminobutanal [cytosol] ⇌ 4-aminobutanal [extracellular]

1888. MAR09639
   alloxan [cytosol] → alloxan [extracellular] Closed in the default model.

1889. MAR09641
   sphingosine [cytosol] ⇌ sphingosine [extracellular]

1890. MAR09642
   ADP-ribose-2-phosphate [cytosol] → ADP-ribose-2-phosphate [extracellular] Closed in the default model.

1891. MAR09643
   G00040 [cytosol] ⇌ G00040 [extracellular]

1892. MAR09644
   G00079 [cytosol] → G00079 [extracellular] Closed in the default model.

1893. MAR09645
   G00082 [cytosol] → G00082 [extracellular] Closed in the default model.

1894. MAR09647
   V3(NeuAc)2-Gb5Cer [cytosol] ⇌ V3(NeuAc)2-Gb5Cer [extracellular]

1895. MAR09651
   G00086 [cytosol] → G00086 [extracellular] Closed in the default model.

1896. MAR09652
   homovanillate [cytosol] → homovanillate [extracellular] Closed in the default model.

1897. MAR09656
   4-hydroxyretinoic acid [cytosol] → 4-hydroxyretinoic acid [extracellular] Closed in the default model.

1898. MAR09657
   3-deoxy-D-glycero-D-galacto-2-nonulosonic acid [cytosol] ⇌ 3-deoxy-D-glycero-D-galacto-2-nonulosonic acid [extracellular]

1899. MAR09659
   eumelanin [cytosol] → eumelanin [extracellular] Closed in the default model.

1900. MAR09720
   dolichol [cytosol] → dolichol [extracellular]

1901. MAR09728
   glycogen [cytosol] ⇌ glycogen [extracellular]

1902. MAR04312
   D-glucitol [cytosol] ⇌ D-glucitol [extracellular]
   Genes: ARCN1 or COPE or COPA or COPB1 or COPG2 or COPG1 or COPB2